choline degradation II in an organism or community that the file does not name
Subsystem of ccme_p (ZOROLOLO/Chroococcidiopsis_GEM), a genome-scale metabolic model of an organism or community that the file does not name. It holds 4 reactions and 4 genes.

1. Choline:oxygen 1-oxidoreductase (rxn00032_c0), EC 1.1.3.17
   O2 + 2 Choline -> 2 H2O + 2 Betaine aldehyde  (cytosol)
   Genes: NZ_CP083761_1_1039 or NZ_CP083761_1_1423 or NZ_CP083761_1_4395 or NZ_CP083762_1_345

2. betaine aldehyde:oxygen oxidoreductase (rxn11743_c0), EC 1.1.3.17
   H2O + O2 + Betaine aldehyde -> H+ + H2O2 + BET  (cytosol)
   Genes: NZ_CP083761_1_1039 or NZ_CP083761_1_1423 or NZ_CP083761_1_4395 or NZ_CP083762_1_345

3. Choline:oxygen 1-oxidoreductase (rxn00752_c0), EC 1.1.3.17
   O2 + Choline -> H2O2 + Betaine aldehyde  (cytosol)
   Genes: NZ_CP083761_1_1039 or NZ_CP083761_1_1423 or NZ_CP083761_1_4395 or NZ_CP083762_1_345

4. choline oxidase (rxn11744_c0), EC 1.1.3.17
   H2O + 2 O2 + Choline -> H+ + 2 H2O2 + BET  (cytosol)
   Genes: NZ_CP083761_1_1039 or NZ_CP083761_1_1423 or NZ_CP083761_1_4395 or NZ_CP083762_1_345

Genes: NZ_CP083761_1_1039, NZ_CP083761_1_1423, NZ_CP083761_1_4395, NZ_CP083762_1_345